One subsystem of SRR9206468.asm1 (Gibbons-Lab/2021_microbiome_course_data), a genome-scale metabolic model of an organism or community that the file does not name: 7 reactions and 5 genes.
The model file names no subsystems; reactions are grouped by the subsystem or pathway that their identifiers have in BiGG, VMH, KEGG or MetaCyc, so a group may be only a fragment of its pathway.

- ATP + CoA + Hexadecanoate (n-C16:0) -> AMP + Palmitoyl-CoA (n-C16:0CoA) + Diphosphate in the cytosol. Fatty acid  CoA ligase  hexadecanoate (EC 6.2.1.3), encoded by k141_133_137 or k141_136_18 or k141_69_25 or k141_80_3 or k141_94_174. Rhea 30751, 30752; KEGG R01280; MetaNetX MNXR99153.
- ATP + CoA + Hexadecenoate (n-C16:1) -> AMP + Hexadecenoyl-CoA (n-C16:1CoA) + Diphosphate in the cytosol. Fatty acid  CoA ligase  hexadecenoate, encoded by k141_133_137 or k141_136_18 or k141_69_25 or k141_80_3 or k141_94_174. MetaNetX MNXR99156.
- ATP + CoA + Octadecanoate (n-C18:0) -> AMP + Diphosphate + Stearoyl-CoA (n-C18:0CoA) in the cytosol. Fatty acid  CoA ligase  octadecanoate (EC 6.2.1.3), encoded by k141_133_137 or k141_136_18 or k141_69_25 or k141_80_3 or k141_94_174. Rhea 33615, 33616; MetaNetX MNXR99164.
- ATP + CoA + Octadecenoate (n-C18:1) -> AMP + Octadecenoyl-CoA (n-C18:1CoA) + Diphosphate in the cytosol. Fatty acid  CoA ligase  octadecenoate, encoded by k141_133_137 or k141_136_18 or k141_69_25 or k141_80_3 or k141_94_174. MetaNetX MNXR99168.
- ATP + CoA + Vaccenic acid -> AMP + Diphosphate + Vaccenyl coenzyme A in the cytosol. Fatty-acid--CoA ligase, encoded by k141_136_18 or k141_80_3 or k141_94_174. MetaNetX MNXR99170.
- ATP + CoA + Linoleic acid (all cis C18:2) n-6 -> AMP + Linoleic coenzyme A + Diphosphate in the cytosol. Linoleic acid:CoA ligase (AMP-forming) (EC 6.2.1.3), encoded by k141_133_137 or k141_136_18 or k141_69_25 or k141_80_3 or k141_94_174. Rhea 33651, 33652; MetaNetX MNXR99175.
- ATP + CoA + Octanoate (n-C8:0) -> AMP + Octanoyl-CoA (n-C8:0CoA) + Diphosphate in the cytosol. Fatty-acid--CoA ligase (octanoate) (EC 6.2.1.3), encoded by k141_133_137 or k141_136_18 or k141_69_25 or k141_80_3 or k141_94_174. Rhea 33631, 33632; MetaNetX MNXR99205.

Subsystem: Fatty acid activation